# Cardiolipin Biosynthesis CL(11:0/i-17:0/i-20:0/25:0) (SMP0262937)

Organism: Mus musculus
Category: Metabolite Pathway / Metabolic

## Summary
Cardiolipin (CL) is an important component of the inner mitochondrial membrane where it constitutes about 20% of the total lipid composition. It is essential for the optimal function of numerous enzymes that are involved in mitochondrial energy metabolism (Wikipedia). Cardiolipin biosynthesis occurs mainly in the mitochondria, but there also exists an alternative synthesis route for CDP-diacylglycerol that takes place in the endoplasmic reticulum. This second route may supplement this pathway. All membrane-localized enzymes are coloured dark green in the image. First, dihydroxyacetone phosphate (or glycerone phosphate) from glycolysis is used by the cytosolic enzyme glycerol-3-phosphate dehydrogenase [NAD(+)] to synthesize sn-glycerol 3-phosphate. Second, the mitochondrial outer membrane enzyme glycerol-3-phosphate acyltransferase esterifies an acyl-group to the sn-1 position of sn-glycerol 3-phosphate to form 1-acyl-sn-glycerol 3-phosphate (lysophosphatidic acid or LPA). Third, the enzyme 1-acyl-sn-glycerol-3-phosphate acyltransferase converts LPA into phosphatidic acid (PA or 1,2-diacyl-sn-glycerol 3-phosphate) by esterifying an acyl-group to the sn-2 position of the glycerol backbone. PA is then transferred to the inner mitochondrial membrane to continue cardiolipin synthesis. Fourth, magnesium-dependent phosphatidate cytidylyltransferase catalyzes the conversion of PA into CDP-diacylglycerol. Fifth, CDP-diacylglycerol--glycerol-3-phosphate 3-phosphatidyltransferase synthesizes phosphatidylglycerophosphate (PGP). Sixth, phosphatidylglycerophosphatase and protein-tyrosine phosphatase dephosphorylates PGP to form phosphatidylglycerol (PG). Last, cardiolipin synthase catalyzes the synthesis of cardiolipin by transferring a phosphatidyl group from a second CDP-diacylglycerol to PG. It requires a divalent metal cation cofactor.

## Proteins
Glycerol-3-phosphate dehydrogenase [NAD(+)], cytoplasmic (Gpd1, P13707); Glycerol-3-phosphate dehydrogenase [NAD(+)], cytoplasmic (Gpd1, Q5DTS5); 1-Acyl-sn-glycerol-3-phosphate acyltransferase epsilon (Agpat5, Q9D1E8); 1-acyl-sn-glycerol-3-phosphate acyltransferase epsilon (Agpat5, Q8CGN6); Phosphatidate cytidylyltransferase 2 (Cds2, Q99L43); Phosphatidate cytidylyltransferase 2 (Cds2, Q6NSU1); CDP-diacylglycerol--glycerol-3-phosphate 3-phosphatidyltransferase, mitochondrial (Pgs1, Q8BHF7); CDP-diacylglycerol--glycerol-3-phosphate 3-phosphatidyltransferase, mitochondrial (Pgs1, Q8R4R7); Phosphatidylglycerophosphatase and protein-tyrosine phosphatase 1 (Ptpmt1, Q66GT5); Phosphatidylglycerophosphatase and protein-tyrosine phosphatase 1 (Ptpmt1, Q9D622); Glycerol-3-phosphate acyltransferase

## Genes in the diagram
Gpam

## Metabolites
Coenzyme A; Cytidine monophosphate; Cytidine triphosphate; Dihydroxyacetone phosphate; Glycerol 3-phosphate; Hydrogen Ion; Isoheptadecanoyl-CoA; NAD; NADH; PG(16:0/16:0); Phosphate; Pyrophosphate; Undecanoyl-CoA; Water

## Reactions among these elements
1. Dihydroxyacetone phosphate + NADH => Glycerol 3-phosphate + NAD; catalysed by Glycerol-3-phosphate dehydrogenase [NAD(+)], cytoplasmic (Gpd1)

## References
PMID 3027100, PMID 3755721, PMID 3015943, PMID 1721057, PMID 16682971, PMID 16141072